Tyrosine, Tryptophan, and Phenylalanine Metabolism in an organism or community that the file does not name
Subsystem of P2_C2 (Mvgnu/glyclact), a genome-scale metabolic model of an organism or community that the file does not name. It holds 21 reactions and 25 genes.
The model file names no subsystems; reactions are grouped by the subsystem or pathway that their identifiers have in BiGG, VMH, KEGG or MetaCyc, so a group may be only a fragment of its pathway.

reaction | equation | compartment | EC | gene rule | PMID
Aldehyde dehydrogenase  indole 3 acetaldehyde  NADP | H2O + Indole 3 acetaldehyde + NADP+ → 2 H+ + Indole 3 acetate + NADPH | cytosol | 1.2.1.5 | IIHBOHIA_00260 | -
3-deoxy-D-arabino-heptulosonate 7-phosphate synthetase | D-Erythrose 4-phosphate + H2O + Phosphoenolpyruvate → 2-Dehydro-3-deoxy-D-arabino-heptonate 7-phosphate + Phosphate | cytosol | 2.5.1.54 | IIHBOHIA_00402 or IIHBOHIA_01478 | -
3-dehydroquinate synthase | 2-Dehydro-3-deoxy-D-arabino-heptonate 7-phosphate → 3-Dehydroquinate + Phosphate | cytosol | 4.2.3.4 | IIHBOHIA_02666 | -
3-dehydroquinate dehydratase, irreversible | 3-Dehydroquinate → 3-Dehydroshikimate + H2O | cytosol | 4.2.1.10 | IIHBOHIA_02662 or IIHBOHIA_03092 | -
Shikimate dehydrogenase | 3-Dehydroshikimate + H+ + NADPH ⇌ NADP+ + Shikimate | cytosol | 1.1.1.25, 1.1.1.282 | IIHBOHIA_02670 | -
Shikimate kinase | ATP + Shikimate → ADP + H+ + Shikimate 5-phosphate | cytosol | 2.7.1.71 | IIHBOHIA_02667 | -
3-phosphoshikimate 1-carboxyvinyltransferase | Phosphoenolpyruvate + Shikimate 5-phosphate ⇌ 5-O-(1-Carboxyvinyl)-3-phosphoshikimate + Phosphate | cytosol | 2.5.1.19 | IIHBOHIA_00906 | -
Chorismate synthase | 5-O-(1-Carboxyvinyl)-3-phosphoshikimate → Chorismate + Phosphate | cytosol | 4.2.3.5 | IIHBOHIA_02668 | -
Anthranilate synthase | Chorismate + L-Glutamine → Anthranilate + L-Glutamate + H+ + Pyruvate | cytosol | 4.1.3.27 | IIHBOHIA_01564 or IIHBOHIA_03912 | -
Anthranilate phosphoribosyltransferase | Anthranilate + 5-Phospho-alpha-D-ribose 1-diphosphate → Diphosphate + N-(5-Phospho-D-ribosyl)anthranilate | cytosol | 2.4.2.18 | IIHBOHIA_01469 | -
Phosphoribosylanthranilate isomerase (irreversible) | N-(5-Phospho-D-ribosyl)anthranilate → 1-(2-Carboxyphenylamino)-1-deoxy-D-ribulose 5-phosphate | cytosol | 5.3.1.24 | IIHBOHIA_03665 | -
Indole-3-glycerol-phosphate synthase | 1-(2-Carboxyphenylamino)-1-deoxy-D-ribulose 5-phosphate + H+ → C'-(3-Indolyl)-glycerol 3-phosphate + CO2 + H2O | cytosol | 4.1.1.48 | IIHBOHIA_03917 | -
Tryptophan synthase (indoleglycerol phosphate) | C'-(3-Indolyl)-glycerol 3-phosphate + L-Serine → Glyceraldehyde 3-phosphate + H2O + L-Tryptophan | cytosol | 4.2.1.20 | IIHBOHIA_03967 or (IIHBOHIA_03918 and IIHBOHIA_03919) | -
Tryptophan synthase (indoleglycerol phosphate) | C'-(3-Indolyl)-glycerol 3-phosphate → Glyceraldehyde 3-phosphate + Indole | cytosol | 4.1.2.8, 4.2.1.20 | IIHBOHIA_03918 and IIHBOHIA_03919 | -
Tryptophan synthase (indole) | Indole + L-Serine → H2O + L-Tryptophan | cytosol | 4.2.1.122, 4.2.1.20 | IIHBOHIA_03967 or (IIHBOHIA_03918 and IIHBOHIA_03919) | -
Phenylalanine transaminase | 2-Oxoglutarate + L-Phenylalanine ⇌ L-Glutamate + Phenylpyruvate | cytosol | 2.6.1.1, 2.6.1.5, 2.6.1.57, 2.6.1.9 | IIHBOHIA_01881 or IIHBOHIA_02433 or IIHBOHIA_03346 | -
Tyrosine transaminase | 2-Oxoglutarate + L-Tyrosine ⇌ 3-(4-Hydroxyphenyl)pyruvate + L-Glutamate | cytosol | 2.6.1.1, 2.6.1.5, 2.6.1.57, 2.6.1.9 | IIHBOHIA_01881 or IIHBOHIA_02433 | -
Tyrosine transaminase  irreversible | 3-(4-Hydroxyphenyl)pyruvate + L-Glutamate → 2-Oxoglutarate + L-Tyrosine | cytosol | 2.6.1.1, 2.6.1.5, 2.6.1.57, 2.6.1.9 | IIHBOHIA_03346 | -
Chorismate mutase | Chorismate → Prephenate | cytosol | 5.4.99.5 | IIHBOHIA_01092 or IIHBOHIA_02500 or IIHBOHIA_02875 | -
Prephenate dehydrogenase | NAD+ + Prephenate → 3-(4-Hydroxyphenyl)pyruvate + CO2 + NADH | cytosol | 1.3.1.12 | IIHBOHIA_01093 or IIHBOHIA_02875 | -
Prephenate dehydratase | H+ + Prephenate → CO2 + H2O + Phenylpyruvate | cytosol | 4.2.1.51, 4.2.1.91 | IIHBOHIA_01092 | -